KBase model GCF_001020985.1: Pantothenate and CoA biosynthesis
Organism: Corynebacterium mustelae
11 reactions and 8 genes.
The model file names no subsystems; reactions are grouped by the subsystem or pathway that their identifiers have in BiGG, VMH, KEGG or MetaCyc, so a group may be only a fragment of its pathway.

- CoA + apo-ACP ⇌ Adenosine 3-5-bisphosphate + ACP in the cytosol. CoA:apo-[acyl-carrier-protein] pantetheinephosphotransferase (EC 2.7.8.-, 2.7.8.7), encoded by CMUST_RS12155.
- ATP + PAN ⇌ ADP + H+ + 4-phosphopantothenate in the cytosol. ATP:pantothenate 4'-phosphotransferase (EC 2.7.1.33), encoded by CMUST_RS05435.
- CTP + L-Cysteine + 4-phosphopantothenate → PPi + CMP + 2 H+ + (R)-4'-Phosphopantothenoyl-L-cysteine in the cytosol. (R)-4'-Phosphopantothenate:L-cysteine ligase (EC 6.3.2.5), encoded by CMUST_RS08330.
- H+ + (R)-4'-Phosphopantothenoyl-L-cysteine → CO2 + Phosphopantetheine in the cytosol. N-[(R)-4'-Phosphopantothenoyl]-L-cysteine carboxy-lyase (EC 4.1.1.36), encoded by CMUST_RS08330.
- ATP + Phosphopantetheine ⇌ PPi + Dephospho-CoA in the cytosol. ATP:pantetheine-4'-phosphate adenylyltransferase (EC 2.7.7.3), encoded by CMUST_RS07160.
- ATP + Dephospho-CoA → ADP + CoA + H+ in the cytosol. ATP:dephospho-CoA 3'-phosphotransferase (EC 2.7.1.24), encoded by CMUST_RS07320.
- ATP + L-Cysteine + 4-phosphopantothenate → PPi + AMP + 2 H+ + (R)-4'-Phosphopantothenoyl-L-cysteine in the cytosol. (R)-4'-Phosphopantothenate:L-cysteine ligase (EC 6.3.2.5, 6.3.2.51), encoded by CMUST_RS08330.
- NADP + Pantoate ⇌ NADPH + H+ + 2-Dehydropantoate in the cytosol. (R)-Pantoate:NADP+ 2-oxidoreductase (EC 1.1.1.169), encoded by CMUST_RS06845 or CMUST_RS05670.
- NADPH + H+ + ALCTT ⇌ NADP + 2,3-Dihydroxy-isovalerate in the cytosol. 2,3-Dihydroxy-3-methylbutanoate:NADP+ oxidoreductase (isomerizing) (EC 1.1.1.86), encoded by CMUST_RS06845.
- 2,3-Dihydroxy-isovalerate → H2O + 3-Methyl-2-oxobutanoate in the cytosol. 2,3-Dihydroxy-3-methylbutanoate hydro-lyase (EC 4.2.1.9), encoded by CMUST_RS06820.
- H2O + 3-Methyl-2-oxobutanoate + 5-10-Methylenetetrahydrofolate → Tetrahydrofolate + 2-Dehydropantoate in the cytosol. 5,10-Methylenetetrahydrofolate:3-methyl-2-oxobutanoate hydroxymethyltransferase (EC 2.1.2.11), no gene assigned.

Genes: CMUST_RS08330, CMUST_RS06820, CMUST_RS07320, CMUST_RS07160, CMUST_RS12155, CMUST_RS05435, CMUST_RS06845, CMUST_RS05670